Cardiolipin Biosynthesis CL(10:0/20:0/24:0/25:0) (SMP0600865)

Organism: Rattus norvegicus
Category: Metabolite Pathway / Metabolic
Propagated by homology from SMP0179004

Description:
Cardiolipin (CL) is an important component of the inner mitochondrial membrane where it constitutes about 20% of the total lipid composition. It is essential for the optimal function of numerous enzymes that are involved in mitochondrial energy metabolism (Wikipedia). Cardiolipin biosynthesis occurs mainly in the mitochondria, but there also exists an alternative synthesis route for CDP-diacylglycerol that takes place in the endoplasmic reticulum. This second route may supplement this pathway. All membrane-localized enzymes are coloured dark green in the image. First, dihydroxyacetone phosphate (or glycerone phosphate) from glycolysis is used by the cytosolic enzyme glycerol-3-phosphate dehydrogenase [NAD(+)] to synthesize sn-glycerol 3-phosphate. Second, the mitochondrial outer membrane enzyme glycerol-3-phosphate acyltransferase esterifies an acyl-group to the sn-1 position of sn-glycerol 3-phosphate to form 1-acyl-sn-glycerol 3-phosphate (lysophosphatidic acid or LPA). Third, the enzyme 1-acyl-sn-glycerol-3-phosphate acyltransferase converts LPA into phosphatidic acid (PA or 1,2-diacyl-sn-glycerol 3-phosphate) by esterifying an acyl-group to the sn-2 position of the glycerol backbone. PA is then transferred to the inner mitochondrial membrane to continue cardiolipin synthesis. Fourth, magnesium-dependent phosphatidate cytidylyltransferase catalyzes the conversion of PA into CDP-diacylglycerol. Fifth, CDP-diacylglycerol--glycerol-3-phosphate 3-phosphatidyltransferase synthesizes phosphatidylglycerophosphate (PGP). Sixth, phosphatidylglycerophosphatase and protein-tyrosine phosphatase dephosphorylates PGP to form phosphatidylglycerol (PG). Last, cardiolipin synthase catalyzes the synthesis of cardiolipin by transferring a phosphatidyl group from a second CDP-diacylglycerol to PG. It requires a divalent metal cation cofactor.

References:
PMID 15057822, PMID 22673903, PMID 15489334, PMID 15632090